A KEGG organism pathway
Organism: Hoyosella subflava (Prokaryotes > Bacteria > Actinomycetota > Hoyosella) (part 1 of 9)
Genes are placed on KEGG's reference pathway by orthology. The organism may not use every step.

[Reaction sequence 1]
(1) Acetyl-[acyl-carrier protein] + Malonyl-[acyl-carrier protein] <=> Acetoacetyl-[acp]. Acetyl-[acyl-carrier protein] + Malonyl-[acyl-carrier protein] <=> Acetoacetyl-[acp] + CO2 + Acyl-carrier protein (R04355, EC 2.3.1.-). Catalysed by fatty acid synthase, bacteria type: AS9A_3620.
(2) Acetoacetyl-[acp] <=> (3R)-3-Hydroxybutanoyl-[acyl-carrier protein]. (3R)-3-Hydroxybutanoyl-[acyl-carrier protein] + NADP+ <=> Acetoacetyl-[acp] + NADPH + H+ (R04533, EC 1.1.1.100, 2.3.1.-). Catalysed by 3-oxoacyl-[acyl-carrier protein] reductase: AS9A_0775, AS9A_0946, AS9A_1723, AS9A_2421, AS9A_4112; fatty acid synthase, bacteria type: AS9A_3620.
(3) (3R)-3-Hydroxybutanoyl-[acyl-carrier protein] <=> But-2-enoyl-[acyl-carrier protein]. (3R)-3-Hydroxybutanoyl-[acyl-carrier protein] <=> But-2-enoyl-[acyl-carrier protein] + H2O (R04428, EC 2.3.1.-). Catalysed by fatty acid synthase, bacteria type: AS9A_3620.
(4) But-2-enoyl-[acyl-carrier protein] <=> Butyryl-[acp]. Butyryl-[acp] + NAD+ <=> But-2-enoyl-[acyl-carrier protein] + NADH + H+ (R04429, EC 2.3.1.-). Catalysed by fatty acid synthase, bacteria type: AS9A_3620.
(5) Butyryl-[acp] + Malonyl-[acyl-carrier protein] <=> 3-Oxohexanoyl-[acp]. Butyryl-[acp] + Malonyl-[acyl-carrier protein] <=> 3-Oxohexanoyl-[acp] + CO2 + Acyl-carrier protein (R04952, EC 2.3.1.-). Catalysed by fatty acid synthase, bacteria type: AS9A_3620.
(6) 3-Oxohexanoyl-[acp] <=> (3R)-3-Hydroxyhexanoyl-[acyl-carrier protein]. (3R)-3-Hydroxyhexanoyl-[acyl-carrier protein] + NADP+ <=> 3-Oxohexanoyl-[acp] + NADPH + H+ (R04953, EC 1.1.1.100, 2.3.1.-). Catalysed by 3-oxoacyl-[acyl-carrier protein] reductase: AS9A_0775, AS9A_0946, AS9A_1723, AS9A_2421, AS9A_4112; fatty acid synthase, bacteria type: AS9A_3620.
(7) (3R)-3-Hydroxyhexanoyl-[acyl-carrier protein] <=> trans-Hex-2-enoyl-[acp]. (3R)-3-Hydroxyhexanoyl-[acyl-carrier protein] <=> trans-Hex-2-enoyl-[acp] + H2O (R04954, EC 2.3.1.-). Catalysed by fatty acid synthase, bacteria type: AS9A_3620.
(8) trans-Hex-2-enoyl-[acp] <=> Hexanoyl-[acp]. Hexanoyl-[acp] + NAD+ <=> trans-Hex-2-enoyl-[acp] + NADH + H+ (R04955, EC 2.3.1.-). Catalysed by fatty acid synthase, bacteria type: AS9A_3620.
(9) Hexanoyl-[acp] + Malonyl-[acyl-carrier protein] <=> 3-Oxooctanoyl-[acp]. Hexanoyl-[acp] + Malonyl-[acyl-carrier protein] <=> 3-Oxooctanoyl-[acp] + CO2 + Acyl-carrier protein (R04957, EC 2.3.1.-). Catalysed by fatty acid synthase, bacteria type: AS9A_3620.
(10) 3-Oxooctanoyl-[acp] <=> (3R)-3-Hydroxyoctanoyl-[acyl-carrier protein]. (3R)-3-Hydroxyoctanoyl-[acyl-carrier protein] + NADP+ <=> 3-Oxooctanoyl-[acp] + NADPH + H+ (R04536, EC 1.1.1.100, 2.3.1.-). Catalysed by 3-oxoacyl-[acyl-carrier protein] reductase: AS9A_0775, AS9A_0946, AS9A_1723, AS9A_2421, AS9A_4112; fatty acid synthase, bacteria type: AS9A_3620.
(11) (3R)-3-Hydroxyoctanoyl-[acyl-carrier protein] <=> trans-Oct-2-enoyl-[acp]. (3R)-3-Hydroxyoctanoyl-[acyl-carrier protein] <=> trans-Oct-2-enoyl-[acp] + H2O (R04537, EC 2.3.1.-). Catalysed by fatty acid synthase, bacteria type: AS9A_3620.
(12) trans-Oct-2-enoyl-[acp] <=> Octanoyl-[acp]. Octanoyl-[acp] + NAD+ <=> trans-Oct-2-enoyl-[acp] + NADH + H+ (R04958, EC 2.3.1.-). Catalysed by fatty acid synthase, bacteria type: AS9A_3620.
(13) Octanoyl-[acp] + Malonyl-[acyl-carrier protein] <=> 3-Oxodecanoyl-[acp]. Octanoyl-[acp] + Malonyl-[acyl-carrier protein] <=> 3-Oxodecanoyl-[acp] + CO2 + Acyl-carrier protein (R04960, EC 2.3.1.-). Catalysed by fatty acid synthase, bacteria type: AS9A_3620.
(14) 3-Oxodecanoyl-[acp] <=> (3R)-3-Hydroxydecanoyl-[acyl-carrier protein]. (3R)-3-Hydroxydecanoyl-[acyl-carrier protein] + NADP+ <=> 3-Oxodecanoyl-[acp] + NADPH (R04534, EC 1.1.1.100, 2.3.1.-). Catalysed by 3-oxoacyl-[acyl-carrier protein] reductase: AS9A_0775, AS9A_0946, AS9A_1723, AS9A_2421, AS9A_4112; fatty acid synthase, bacteria type: AS9A_3620.
(15) (3R)-3-Hydroxydecanoyl-[acyl-carrier protein] <=> trans-Dec-2-enoyl-[acp]. (3R)-3-Hydroxydecanoyl-[acyl-carrier protein] <=> trans-Dec-2-enoyl-[acp] + H2O (R04535, EC 2.3.1.-). Catalysed by fatty acid synthase, bacteria type: AS9A_3620.
(16) trans-Dec-2-enoyl-[acp] <=> Decanoyl-[acp]. Decanoyl-[acp] + NAD+ <=> trans-Dec-2-enoyl-[acp] + NADH + H+ (R04961, EC 2.3.1.-). Catalysed by fatty acid synthase, bacteria type: AS9A_3620.
(17) Decanoyl-[acp] + Malonyl-[acyl-carrier protein] <=> 3-Oxododecanoyl-[acp]. Decanoyl-[acp] + Malonyl-[acyl-carrier protein] <=> 3-Oxododecanoyl-[acp] + CO2 + Acyl-carrier protein (R04963, EC 2.3.1.-). Catalysed by fatty acid synthase, bacteria type: AS9A_3620.
(18) 3-Oxododecanoyl-[acp] <=> (3R)-3-Hydroxydodecanoyl-[acyl-carrier protein]. (3R)-3-Hydroxydodecanoyl-[acyl-carrier protein] + NADP+ <=> 3-Oxododecanoyl-[acp] + NADPH + H+ (R04964, EC 1.1.1.100, 2.3.1.-). Catalysed by 3-oxoacyl-[acyl-carrier protein] reductase: AS9A_0775, AS9A_0946, AS9A_1723, AS9A_2421, AS9A_4112; fatty acid synthase, bacteria type: AS9A_3620.
(19) (3R)-3-Hydroxydodecanoyl-[acyl-carrier protein] <=> trans-Dodec-2-enoyl-[acp]. (3R)-3-Hydroxydodecanoyl-[acyl-carrier protein] <=> trans-Dodec-2-enoyl-[acp] + H2O (R04965, EC 2.3.1.-). Catalysed by fatty acid synthase, bacteria type: AS9A_3620.
(20) trans-Dodec-2-enoyl-[acp] <=> Dodecanoyl-[acyl-carrier protein]. Dodecanoyl-[acyl-carrier protein] + NAD+ <=> trans-Dodec-2-enoyl-[acp] + NADH + H+ (R04724, EC 2.3.1.-). Catalysed by fatty acid synthase, bacteria type: AS9A_3620.
(21) Dodecanoyl-[acyl-carrier protein] + Malonyl-[acyl-carrier protein] <=> 3-Oxotetradecanoyl-[acp]. Dodecanoyl-[acyl-carrier protein] + Malonyl-[acyl-carrier protein] <=> 3-Oxotetradecanoyl-[acp] + CO2 + Acyl-carrier protein (R04726, EC 2.3.1.-). Catalysed by fatty acid synthase, bacteria type: AS9A_3620.
(22) 3-Oxotetradecanoyl-[acp] <=> (3R)-3-Hydroxytetradecanoyl-[acyl-carrier protein]. (3R)-3-Hydroxytetradecanoyl-[acyl-carrier protein] + NADP+ <=> 3-Oxotetradecanoyl-[acp] + NADPH + H+ (R04566, EC 1.1.1.100, 2.3.1.-). Catalysed by 3-oxoacyl-[acyl-carrier protein] reductase: AS9A_0775, AS9A_0946, AS9A_1723, AS9A_2421, AS9A_4112; fatty acid synthase, bacteria type: AS9A_3620.
(23) (3R)-3-Hydroxytetradecanoyl-[acyl-carrier protein] <=> trans-Tetradec-2-enoyl-[acp]. (3R)-3-Hydroxytetradecanoyl-[acyl-carrier protein] <=> trans-Tetradec-2-enoyl-[acp] + H2O (R04568, EC 2.3.1.-). Catalysed by fatty acid synthase, bacteria type: AS9A_3620.
(24) trans-Tetradec-2-enoyl-[acp] <=> Tetradecanoyl-[acp]. Tetradecanoyl-[acp] + NAD+ <=> trans-Tetradec-2-enoyl-[acp] + NADH + H+ (R04966, EC 2.3.1.-). Catalysed by fatty acid synthase, bacteria type: AS9A_3620.
(25) Tetradecanoyl-[acp] + Malonyl-[acyl-carrier protein] <=> 3-Oxohexadecanoyl-[acp]. Tetradecanoyl-[acp] + Malonyl-[acyl-carrier protein] <=> 3-Oxohexadecanoyl-[acp] + CO2 + Acyl-carrier protein (R04968, EC 2.3.1.-). Catalysed by fatty acid synthase, bacteria type: AS9A_3620.
(26) 3-Oxohexadecanoyl-[acp] <=> (3R)-3-Hydroxypalmitoyl-[acyl-carrier protein]. (3R)-3-Hydroxypalmitoyl-[acyl-carrier protein] + NADP+ <=> 3-Oxohexadecanoyl-[acp] + NADPH + H+ (R04543, EC 1.1.1.100, 2.3.1.-). Catalysed by 3-oxoacyl-[acyl-carrier protein] reductase: AS9A_0775, AS9A_0946, AS9A_1723, AS9A_2421, AS9A_4112; fatty acid synthase, bacteria type: AS9A_3620.
(27) (3R)-3-Hydroxypalmitoyl-[acyl-carrier protein] <=> trans-Hexadec-2-enoyl-[acp]. (3R)-3-Hydroxypalmitoyl-[acyl-carrier protein] <=> trans-Hexadec-2-enoyl-[acp] + H2O (R04544, EC 2.3.1.-). Catalysed by fatty acid synthase, bacteria type: AS9A_3620.
(28) trans-Hexadec-2-enoyl-[acp] <=> Hexadecanoyl-[acp]. Hexadecanoyl-[acp] + NAD+ <=> trans-Hexadec-2-enoyl-[acp] + NADH + H+ (R04969, EC 2.3.1.-). Catalysed by fatty acid synthase, bacteria type: AS9A_3620.

[Reaction sequence 2 (genes listed for only part of it)]
(1) Palmitoyl-CoA <=> trans-Hexadec-2-enoyl-CoA. Palmitoyl-CoA + FAD <=> trans-Hexadec-2-enoyl-CoA + FADH2 (R01279, EC 1.3.3.6, 1.3.8.7, 1.3.8.8). Catalysed by acyl-CoA oxidase: AS9A_0357; acyl-CoA dehydrogenase: AS9A_0262, AS9A_0439, AS9A_0761, AS9A_1680, AS9A_2951, AS9A_3047, AS9A_3730, AS9A_4405; long-chain-acyl-CoA dehydrogenase: AS9A_0723, AS9A_0796.
(2) trans-Hexadec-2-enoyl-CoA <=> (S)-3-Hydroxyhexadecanoyl-CoA. (S)-3-Hydroxyhexadecanoyl-CoA <=> trans-Hexadec-2-enoyl-CoA + H2O (R04738, EC 4.2.1.17). Catalysed by enoyl-CoA hydratase: AS9A_2603, AS9A_3231; 3-hydroxyacyl-CoA dehydrogenase / enoyl-CoA hydratase / 3-hydroxybutyryl-CoA epimerase: fadB (AS9A_0799), fadB2 (AS9A_2650).
(3) (S)-3-Hydroxyhexadecanoyl-CoA <=> 3-Oxopalmitoyl-CoA. (S)-3-Hydroxyhexadecanoyl-CoA + NAD+ <=> 3-Oxopalmitoyl-CoA + NADH + H+ (R04737, EC 1.1.1.35). Catalysed by 3-hydroxyacyl-CoA dehydrogenase / enoyl-CoA hydratase / 3-hydroxybutyryl-CoA epimerase: fadB, fadB2.
(4) 3-Oxopalmitoyl-CoA <=> Tetradecanoyl-CoA + Acetyl-CoA. Tetradecanoyl-CoA + Acetyl-CoA <=> CoA + 3-Oxopalmitoyl-CoA (R03991, EC 2.3.1.16). Catalysed by acetyl-CoA acyltransferase: AS9A_0948, AS9A_0964, AS9A_2201, AS9A_0934, AS9A_4001.
(5) Tetradecanoyl-CoA <=> trans-Tetradec-2-enoyl-CoA. Tetradecanoyl-CoA + FAD <=> trans-Tetradec-2-enoyl-CoA + FADH2 (R03990, EC 1.3.3.6, 1.3.8.7, 1.3.8.8). Catalysed by acyl-CoA oxidase: AS9A_0357; acyl-CoA dehydrogenase: AS9A_0262, AS9A_0439, AS9A_0761, AS9A_1680, AS9A_2951, AS9A_3047, AS9A_3730, AS9A_4405; long-chain-acyl-CoA dehydrogenase: AS9A_0723, AS9A_0796.
(6) trans-Tetradec-2-enoyl-CoA <=> (S)-3-Hydroxytetradecanoyl-CoA. (S)-3-Hydroxytetradecanoyl-CoA <=> trans-Tetradec-2-enoyl-CoA + H2O (R04740, EC 4.2.1.17). Catalysed by enoyl-CoA hydratase: AS9A_2603, AS9A_3231; 3-hydroxyacyl-CoA dehydrogenase / enoyl-CoA hydratase / 3-hydroxybutyryl-CoA epimerase: fadB, fadB2.
(7) (S)-3-Hydroxytetradecanoyl-CoA <=> 3-Oxotetradecanoyl-CoA. (S)-3-Hydroxytetradecanoyl-CoA + NAD+ <=> 3-Oxotetradecanoyl-CoA + NADH (R04739, EC 1.1.1.35). Catalysed by 3-hydroxyacyl-CoA dehydrogenase / enoyl-CoA hydratase / 3-hydroxybutyryl-CoA epimerase: fadB, fadB2.
(8) 3-Oxotetradecanoyl-CoA <=> Lauroyl-CoA + Acetyl-CoA. Lauroyl-CoA + Acetyl-CoA <=> CoA + 3-Oxotetradecanoyl-CoA (R03858, EC 2.3.1.16). Catalysed by acetyl-CoA acyltransferase: AS9A_0948, AS9A_0964, AS9A_2201, AS9A_0934, AS9A_4001.
(9) Lauroyl-CoA <=> 2-trans-Dodecenoyl-CoA. Lauroyl-CoA + FAD <=> 2-trans-Dodecenoyl-CoA + FADH2 (R03857, EC 1.3.3.6, 1.3.8.7, 1.3.8.8). Catalysed by acyl-CoA oxidase: AS9A_0357; acyl-CoA dehydrogenase: AS9A_0262, AS9A_0439, AS9A_0761, AS9A_1680, AS9A_2951, AS9A_3047, AS9A_3730, AS9A_4405; long-chain-acyl-CoA dehydrogenase: AS9A_0723, AS9A_0796.
(10) 2-trans-Dodecenoyl-CoA <=> (S)-3-Hydroxydodecanoyl-CoA. (S)-3-Hydroxydodecanoyl-CoA <=> 2-trans-Dodecenoyl-CoA + H2O (R04170, EC 4.2.1.17). Catalysed by enoyl-CoA hydratase: AS9A_2603, AS9A_3231; 3-hydroxyacyl-CoA dehydrogenase / enoyl-CoA hydratase / 3-hydroxybutyryl-CoA epimerase: fadB, fadB2.
(11) (S)-3-Hydroxydodecanoyl-CoA <=> 3-Oxododecanoyl-CoA. (S)-3-Hydroxydodecanoyl-CoA + NAD+ <=> 3-Oxododecanoyl-CoA + NADH + H+ (R04741, EC 1.1.1.35). Catalysed by 3-hydroxyacyl-CoA dehydrogenase / enoyl-CoA hydratase / 3-hydroxybutyryl-CoA epimerase: fadB, fadB2.
(12) 3-Oxododecanoyl-CoA <=> Decanoyl-CoA + Acetyl-CoA. Decanoyl-CoA + Acetyl-CoA <=> CoA + 3-Oxododecanoyl-CoA (R04742, EC 2.3.1.16). Catalysed by acetyl-CoA acyltransferase: AS9A_0948, AS9A_0964, AS9A_2201, AS9A_0934, AS9A_4001.
(13) Decanoyl-CoA <=> trans-Dec-2-enoyl-CoA. Decanoyl-CoA + FAD <=> trans-Dec-2-enoyl-CoA + FADH2 (R04754, EC 1.3.3.6, 1.3.8.7, 1.3.8.8). Catalysed by acyl-CoA oxidase: AS9A_0357; acyl-CoA dehydrogenase: AS9A_0262, AS9A_0439, AS9A_0761, AS9A_1680, AS9A_2951, AS9A_3047, AS9A_3730, AS9A_4405; long-chain-acyl-CoA dehydrogenase: AS9A_0723, AS9A_0796.
(14) trans-Dec-2-enoyl-CoA <=> (S)-Hydroxydecanoyl-CoA. (S)-Hydroxydecanoyl-CoA <=> trans-Dec-2-enoyl-CoA + H2O (R04744, EC 4.2.1.17). Catalysed by enoyl-CoA hydratase: AS9A_2603, AS9A_3231; 3-hydroxyacyl-CoA dehydrogenase / enoyl-CoA hydratase / 3-hydroxybutyryl-CoA epimerase: fadB, fadB2.
(15) (S)-Hydroxydecanoyl-CoA <=> 3-Oxodecanoyl-CoA. Reaction R04743. No gene is listed for this step.
(16) 3-Oxodecanoyl-CoA <=> Octanoyl-CoA + Acetyl-CoA. Octanoyl-CoA + Acetyl-CoA <=> CoA + 3-Oxodecanoyl-CoA (R03778, EC 2.3.1.16). Catalysed by acetyl-CoA acyltransferase: AS9A_0948, AS9A_0964, AS9A_2201, AS9A_0934, AS9A_4001.
(17) Octanoyl-CoA <=> trans-Oct-2-enoyl-CoA. Octanoyl-CoA + FAD <=> trans-Oct-2-enoyl-CoA + FADH2 (R03777, EC 1.3.3.6, 1.3.8.7, 1.3.8.8). Catalysed by acyl-CoA oxidase: AS9A_0357; acyl-CoA dehydrogenase: AS9A_0262, AS9A_0439, AS9A_0761, AS9A_1680, AS9A_2951, AS9A_3047, AS9A_3730, AS9A_4405; long-chain-acyl-CoA dehydrogenase: AS9A_0723, AS9A_0796.
(18) trans-Oct-2-enoyl-CoA <=> (S)-3-Hydroxyoctanoyl-CoA. (S)-3-Hydroxyoctanoyl-CoA <=> trans-Oct-2-enoyl-CoA + H2O (R04746, EC 4.2.1.17). Catalysed by enoyl-CoA hydratase: AS9A_2603, AS9A_3231; 3-hydroxyacyl-CoA dehydrogenase / enoyl-CoA hydratase / 3-hydroxybutyryl-CoA epimerase: fadB, fadB2.
(19) (S)-3-Hydroxyoctanoyl-CoA <=> 3-Oxooctanoyl-CoA. (S)-3-Hydroxyoctanoyl-CoA + NAD+ <=> 3-Oxooctanoyl-CoA + NADH + H+ (R04745, EC 1.1.1.35). Catalysed by 3-hydroxyacyl-CoA dehydrogenase / enoyl-CoA hydratase / 3-hydroxybutyryl-CoA epimerase: fadB, fadB2.
(20) 3-Oxooctanoyl-CoA <=> Hexanoyl-CoA + Acetyl-CoA. Hexanoyl-CoA + Acetyl-CoA <=> CoA + 3-Oxooctanoyl-CoA (R04747, EC 2.3.1.16). Catalysed by acetyl-CoA acyltransferase: AS9A_0948, AS9A_0964, AS9A_2201, AS9A_0934, AS9A_4001.
(21) Hexanoyl-CoA <=> trans-Hex-2-enoyl-CoA. Hexanoyl-CoA + FAD <=> trans-Hex-2-enoyl-CoA + FADH2 (R04751, EC 1.3.3.6, 1.3.8.7, 1.3.8.8). Catalysed by acyl-CoA oxidase: AS9A_0357; acyl-CoA dehydrogenase: AS9A_0262, AS9A_0439, AS9A_0761, AS9A_1680, AS9A_2951, AS9A_3047, AS9A_3730, AS9A_4405; long-chain-acyl-CoA dehydrogenase: AS9A_0723, AS9A_0796.
(22) trans-Hex-2-enoyl-CoA <=> (S)-Hydroxyhexanoyl-CoA. (S)-Hydroxyhexanoyl-CoA <=> trans-Hex-2-enoyl-CoA + H2O (R04749, EC 4.2.1.17). Catalysed by enoyl-CoA hydratase: AS9A_2603, AS9A_3231; 3-hydroxyacyl-CoA dehydrogenase / enoyl-CoA hydratase / 3-hydroxybutyryl-CoA epimerase: fadB, fadB2.
(23) (S)-Hydroxyhexanoyl-CoA <=> 3-Oxohexanoyl-CoA. (S)-Hydroxyhexanoyl-CoA + NAD+ <=> 3-Oxohexanoyl-CoA + NADH + H+ (R04748, EC 1.1.1.35). Catalysed by 3-hydroxyacyl-CoA dehydrogenase / enoyl-CoA hydratase / 3-hydroxybutyryl-CoA epimerase: fadB, fadB2.
(24) 3-Oxohexanoyl-CoA <=> Butanoyl-CoA + Acetyl-CoA. Acetyl-CoA + Butanoyl-CoA <=> CoA + 3-Oxohexanoyl-CoA (R01177, EC 2.3.1.16, 2.3.1.9). Catalysed by acetyl-CoA C-acetyltransferase: AS9A_0436, AS9A_0798, AS9A_0935, AS9A_0948, AS9A_0964, AS9A_0984, AS9A_1734, AS9A_2201, AS9A_2482, AS9A_2651, AS9A_3238, AS9A_3447, fadA (AS9A_4111); acetyl-CoA acyltransferase: AS9A_0948, AS9A_0964, AS9A_2201, AS9A_0934, AS9A_4001.
(25) Butanoyl-CoA <=> Crotonoyl-CoA. Butanoyl-CoA + FAD <=> FADH2 + Crotonoyl-CoA (R01175, EC 1.3.3.6, 1.3.8.7). Catalysed by acyl-CoA oxidase: AS9A_0357; acyl-CoA dehydrogenase: AS9A_0262, AS9A_0439, AS9A_0761, AS9A_1680, AS9A_2951, AS9A_3047, AS9A_3730, AS9A_4405.
(26) Crotonoyl-CoA <=> (S)-3-Hydroxybutanoyl-CoA. (S)-3-Hydroxybutanoyl-CoA <=> Crotonoyl-CoA + H2O (R03026, EC 4.2.1.17). Catalysed by enoyl-CoA hydratase: AS9A_2603, AS9A_3231; 3-hydroxyacyl-CoA dehydrogenase / enoyl-CoA hydratase / 3-hydroxybutyryl-CoA epimerase: fadB, fadB2.
(27) (S)-3-Hydroxybutanoyl-CoA <=> Acetoacetyl-CoA. (S)-3-Hydroxybutanoyl-CoA + NAD+ <=> Acetoacetyl-CoA + NADH + H+ (R01975, EC 1.1.1.35). Catalysed by 3-hydroxyacyl-CoA dehydrogenase / enoyl-CoA hydratase / 3-hydroxybutyryl-CoA epimerase: fadB, fadB2.
(28) Acetoacetyl-CoA <=> Acetyl-CoA. 2 Acetyl-CoA <=> CoA + Acetoacetyl-CoA (R00238, EC 2.3.1.16, 2.3.1.9). Catalysed by acetyl-CoA C-acetyltransferase: AS9A_0436, AS9A_0798, AS9A_0935, AS9A_0948, AS9A_0964, AS9A_0984, AS9A_1734, AS9A_2201, AS9A_2482, AS9A_2651, AS9A_3238, AS9A_3447, fadA; acetyl-CoA acyltransferase: AS9A_0948, AS9A_0964, AS9A_2201, AS9A_0934, AS9A_4001.

[Reaction sequence 3]
(1) Acetyl-CoA + Oxaloacetate <=> Citrate. Citrate + CoA <=> Acetyl-CoA + H2O + Oxaloacetate (R00351, EC 2.3.3.1). Catalysed by citrate synthase: AS9A_0852, gltA (AS9A_0854).
(2) Citrate <=> Isocitrate. Citrate <=> cis-Aconitate + H2O (R01325, EC 4.2.1.3). Catalysed by aconitate hydratase: AS9A_1914, acnA1 (AS9A_4500). Then: Isocitrate <=> cis-Aconitate + H2O (R01900, EC 4.2.1.3). Catalysed by aconitate hydratase: AS9A_1914, acnA1. Alternatively: Citrate <=> Isocitrate (R01324, EC 4.2.1.3). Catalysed by aconitate hydratase: AS9A_1914, acnA1.
(3) Isocitrate <=> 2-Oxoglutarate. Isocitrate + NADP+ <=> Oxalosuccinate + NADPH + H+ (R01899, EC 1.1.1.42). Catalysed by isocitrate dehydrogenase: AS9A_3985, AS9A_4460. Then: Oxalosuccinate <=> 2-Oxoglutarate + CO2 (R00268, EC 1.1.1.42). Catalysed by isocitrate dehydrogenase: AS9A_3985, AS9A_4460. Alternatively: Isocitrate + NADP+ <=> 2-Oxoglutarate + CO2 + NADPH + H+ (R00267, EC 1.1.1.42). Catalysed by isocitrate dehydrogenase: AS9A_3985, AS9A_4460.
(4) 2-Oxoglutarate + Enzyme N6-(lipoyl)lysine => [Dihydrolipoyllysine-residue succinyltransferase] S-succinyldihydrolipoyllysine. 2-Oxoglutarate + Thiamin diphosphate <=> 3-Carboxy-1-hydroxypropyl-ThPP + CO2 (R00621, EC 1.2.4.2). Catalysed by multifunctional 2-oxoglutarate metabolism enzyme: AS9A_3326. Then: 3-Carboxy-1-hydroxypropyl-ThPP + Enzyme N6-(lipoyl)lysine <=> [Dihydrolipoyllysine-residue succinyltransferase] S-succinyldihydrolipoyllysine + Thiamin diphosphate (R03316, EC 1.2.4.2). Catalysed by multifunctional 2-oxoglutarate metabolism enzyme: AS9A_3326. Alternatively: 2-Oxoglutarate + Enzyme N6-(lipoyl)lysine <=> [Dihydrolipoyllysine-residue succinyltransferase] S-succinyldihydrolipoyllysine + CO2 (R01700, EC 1.2.4.2). Catalysed by multifunctional 2-oxoglutarate metabolism enzyme: AS9A_3326.
(5) [Dihydrolipoyllysine-residue succinyltransferase] S-succinyldihydrolipoyllysine => Succinyl-CoA + Enzyme N6-(dihydrolipoyl)lysine. Succinyl-CoA + Enzyme N6-(dihydrolipoyl)lysine <=> CoA + [Dihydrolipoyllysine-residue succinyltransferase] S-succinyldihydrolipoyllysine (R02570, EC 2.3.1.61). Catalysed by multifunctional 2-oxoglutarate metabolism enzyme: AS9A_3326.
(6) Enzyme N6-(dihydrolipoyl)lysine <=> Enzyme N6-(lipoyl)lysine. Enzyme N6-(dihydrolipoyl)lysine + NAD+ <=> Enzyme N6-(lipoyl)lysine + NADH + H+ (R07618, EC 1.8.1.4). Catalysed by dihydrolipoyl dehydrogenase: dldH1 (AS9A_0593), dldH2 (AS9A_4223).
* Alternative to steps 4-5: 2-Oxoglutarate <=> Succinyl-CoA. 2 Reduced ferredoxin + Succinyl-CoA + CO2 + 2 H+ <=> 2 Oxidized ferredoxin + 2-Oxoglutarate + CoA (R01197, EC 1.2.7.11, 1.2.7.3). Catalysed by 2-oxoglutarate/2-oxoacid ferredoxin oxidoreductase subunit alpha: AS9A_1023; 2-oxoglutarate/2-oxoacid ferredoxin oxidoreductase subunit beta: korB (AS9A_1024).
(7) Succinyl-CoA <=> Succinate. ATP + Succinate + CoA <=> ADP + Orthophosphate + Succinyl-CoA (R00405, EC 6.2.1.5). Catalysed by succinyl-CoA synthetase alpha subunit: AS9A_3582; succinyl-CoA synthetase beta subunit: sucC (AS9A_3583).
(8) Succinate <=> Fumarate. Quinone + Succinate <=> Hydroquinone + Fumarate (R02164, EC 1.3.5.1). Catalysed by succinate dehydrogenase flavoprotein subunit: sdhA (AS9A_3919); succinate dehydrogenase iron-sulfur subunit: sdhB (AS9A_3920); succinate dehydrogenase cytochrome b subunit: sdhC (AS9A_3917); succinate dehydrogenase membrane anchor subunit: sdhD (AS9A_3918); succinate dehydrogenase flavoprotein subunit: frdA (AS9A_2960); succinate dehydrogenase iron-sulfur subunit: frdBC (AS9A_2959); succinate dehydrogenase subunit C: AS9A_2958; succinate dehydrogenase subunit D: frdD (AS9A_2957).
(9) Fumarate <=> (S)-Malate. (S)-Malate <=> Fumarate + H2O (R01082, EC 4.2.1.2). Catalysed by fumarate hydratase, class II: fumC (AS9A_3404).
(10) (S)-Malate <=> Oxaloacetate. (S)-Malate + Quinone <=> Oxaloacetate + Hydroquinone (R00361, EC 1.1.5.4). Catalysed by malate dehydrogenase (quinone): AS9A_1608.

[Reaction sequence 4]
(1) Acetyl-CoA <=> Malonyl-CoA. ATP + Acetyl-CoA + HCO3- <=> ADP + Orthophosphate + Malonyl-CoA (R00742, EC 6.4.1.2). Catalysed by acetyl-CoA carboxylase biotin carboxyl carrier protein: AS9A_3775; acetyl-CoA/propionyl-CoA/long-chain acyl-CoA carboxylase, biotin carboxylase, biotin carboxyl carrier protein: AS9A_3838; acetyl-CoA/propionyl-CoA carboxylase carboxyl transferase subunit: AS9A_1222.
(2) Malonyl-CoA + Acyl-carrier protein <=> Malonyl-[acyl-carrier protein]. Malonyl-CoA + Acyl-carrier protein <=> CoA + Malonyl-[acyl-carrier protein] (R01626, EC 2.3.1.39, 2.3.1.-). Catalysed by [acyl-carrier-protein] S-malonyltransferase: fabD (AS9A_1225); fatty acid synthase, bacteria type: AS9A_3620.
(3) Long-chain acyl-CoA + Malonyl-[acyl-carrier protein] => Long-chain 3-oxoacyl-[acyl-carrier protein]. Long-chain acyl-CoA + Malonyl-[acyl-carrier protein] <=> Long-chain 3-oxoacyl-[acyl-carrier protein] + CoA + CO2 (R13257, EC 2.3.1.301). Catalysed by mycobacterial beta-ketoacyl-[acyl-carrier protein] synthase III: fabH (AS9A_2905), fabH3 (AS9A_2908).
(4) From the product of step 2: Long-chain acyl-[acyl-carrier protein] + Malonyl-[acyl-carrier protein] => Long-chain 3-oxoacyl-[acyl-carrier protein]. Long-chain acyl-[acyl-carrier protein] + Malonyl-[acyl-carrier protein] <=> Long-chain 3-oxoacyl-[acyl-carrier protein] + CO2 + Acyl-carrier protein (R13258, EC 2.3.1.293). Catalysed by meromycolic acid 3-oxoacyl-[acyl-carrier protein] synthase I: fabF (AS9A_1223).
(5) Long-chain 3-oxoacyl-[acyl-carrier protein] => Long-chain (3R)-3-hydroxyacyl-[acyl-carrier protein]. Long-chain (3R)-3-hydroxyacyl-[acyl-carrier protein] + NADP+ <=> Long-chain 3-oxoacyl-[acyl-carrier protein] + NADPH + H+ (R13259, EC 1.1.1.-). Catalysed by meromycolic acid 3-oxoacyl-[acyl-carrier protein] reductase: fabG1 (AS9A_1921).
(6) Long-chain (3R)-3-hydroxyacyl-[acyl-carrier protein] => Long-chain trans-2-enoyl-[acyl-carrier protein]. Long-chain (3R)-3-hydroxyacyl-[acyl-carrier protein] <=> Long-chain trans-2-enoyl-[acyl-carrier protein] + H2O (R13260, EC 4.2.1.-). Catalysed by meromycolic acid (3R)-3-hydroxyacyl-[acyl-carrier protein] dehydratase HadA: AS9A_0395; meromycolic acid (3R)-3-hydroxyacyl-[acyl-carrier protein] dehydratase HadB: hadB (AS9A_0396).
(7) Long-chain trans-2-enoyl-[acyl-carrier protein] => Long-chain acyl-[acyl-carrier protein]. Long-chain acyl-[acyl-carrier protein] + NAD+ <=> Long-chain trans-2-enoyl-[acyl-carrier protein] + NADH + H+ (R13261, EC 1.3.1.118). Catalysed by meromycolic acid enoyl-[acyl-carrier protein] reductase: AS9A_1922.
(8) From the product of step 2: Very-long-chain acyl-[acyl-carrier protein] + Malonyl-[acyl-carrier protein] => Very-long-chain 3-oxoacyl-[acyl-carrier protein]. Very-long-chain acyl-[acyl-carrier protein] + Malonyl-[acyl-carrier protein] <=> Very-long-chain 3-oxoacyl-[acyl-carrier protein] + CO2 + Acyl-carrier protein (R13262, EC 2.3.1.293). Catalysed by meromycolic acid 3-oxoacyl-[acyl-carrier protein] synthase I: fabF.
(9) Very-long-chain 3-oxoacyl-[acyl-carrier protein] => Very-long-chain (3R)-3-hydroxyacyl-[acyl-carrier protein]. Very-long-chain (3R)-3-hydroxyacyl-[acyl-carrier protein] + NADP+ <=> Very-long-chain 3-oxoacyl-[acyl-carrier protein] + NADPH + H+ (R13263, EC 1.1.1.-). Catalysed by meromycolic acid 3-oxoacyl-[acyl-carrier protein] reductase: fabG1.
(10) Very-long-chain (3R)-3-hydroxyacyl-[acyl-carrier protein] => Very-long-chain trans-2-enoyl-[acyl-carrier protein]. Very-long-chain (3R)-3-hydroxyacyl-[acyl-carrier protein] <=> Very-long-chain trans-2-enoyl-[acyl-carrier protein] + H2O (R13264, EC 4.2.1.-). Catalysed by meromycolic acid (3R)-3-hydroxyacyl-[acyl-carrier protein] dehydratase HadA: AS9A_0395; meromycolic acid (3R)-3-hydroxyacyl-[acyl-carrier protein] dehydratase HadB: hadB.
(11) Very-long-chain trans-2-enoyl-[acyl-carrier protein] => Very-long-chain acyl-[acyl-carrier protein]. Very-long-chain acyl-[acyl-carrier protein] + NAD+ <=> Very-long-chain trans-2-enoyl-[acyl-carrier protein] + NADH + H+ (R13265, EC 1.3.1.118). Catalysed by meromycolic acid enoyl-[acyl-carrier protein] reductase: AS9A_1922.
(12) From the product of step 2: Ultra-long-chain mono-unsaturated acyl-[acyl-carrier protein] + Malonyl-[acyl-carrier protein] <=> Ultra-long-chain mono-unsaturated 3-oxo-fatty acyl-[acyl-carrier protein]. Ultra-long-chain mono-unsaturated acyl-[acyl-carrier protein] + Malonyl-[acyl-carrier protein] <=> Ultra-long-chain mono-unsaturated 3-oxo-fatty acyl-[acyl-carrier protein] + CO2 + Acyl-carrier protein (R13266, EC 2.3.1.293). Catalysed by meromycolic acid 3-oxoacyl-[acyl-carrier protein] synthase I: fabF.
(13) Ultra-long-chain mono-unsaturated 3-oxo-fatty acyl-[acyl-carrier protein] <=> Ultra-long-chain mono-unsaturated (3R)-3-hydroxyacyl-[acyl-carrier protein]. Ultra-long-chain mono-unsaturated (3R)-3-hydroxyacyl-[acyl-carrier protein] + NADP+ <=> Ultra-long-chain mono-unsaturated 3-oxo-fatty acyl-[acyl-carrier protein] + NADPH + H+ (R13267, EC 1.1.1.-). Catalysed by meromycolic acid 3-oxoacyl-[acyl-carrier protein] reductase: fabG1.
(14) Ultra-long-chain mono-unsaturated (3R)-3-hydroxyacyl-[acyl-carrier protein] <=> Ultra-long-chain mono-unsaturated trans-2-enoyl-[acyl-carrier protein]. Ultra-long-chain mono-unsaturated (3R)-3-hydroxyacyl-[acyl-carrier protein] <=> Ultra-long-chain mono-unsaturated trans-2-enoyl-[acyl-carrier protein] + H2O (R13268, EC 4.2.1.-). Catalysed by meromycolic acid (3R)-3-hydroxyacyl-[acyl-carrier protein] dehydratase HadA: AS9A_0395; meromycolic acid (3R)-3-hydroxyacyl-[acyl-carrier protein] dehydratase HadB: hadB.
(15) Ultra-long-chain mono-unsaturated trans-2-enoyl-[acyl-carrier protein] <=> Ultra-long-chain mono-unsaturated acyl-[acyl-carrier protein]. Ultra-long-chain mono-unsaturated acyl-[acyl-carrier protein] + NAD+ <=> Ultra-long-chain mono-unsaturated trans-2-enoyl-[acyl-carrier protein] + NADH + H+ (R13269, EC 1.3.1.118). Catalysed by meromycolic acid enoyl-[acyl-carrier protein] reductase: AS9A_1922.

[Reaction sequence 5 (genes listed for only part of it)]
(1) GTP <=> Formamidopyrimidine nucleoside triphosphate. GTP + H2O <=> Formamidopyrimidine nucleoside triphosphate (R00428, EC 3.5.4.16). Catalysed by GTP cyclohydrolase IA: folE (AS9A_0312).
(2) Formamidopyrimidine nucleoside triphosphate <=> 2,5-Diaminopyrimidine nucleoside triphosphate. Formamidopyrimidine nucleoside triphosphate + H2O <=> 2,5-Diaminopyrimidine nucleoside triphosphate + Formate (R05046, EC 3.5.4.16). Catalysed by GTP cyclohydrolase IA: folE.
(3) 2,5-Diaminopyrimidine nucleoside triphosphate <=> 2,5-Diamino-6-(5'-triphosphoryl-3',4'-trihydroxy-2'-oxopentyl)-amino-4-oxopyrimidine (R05048, EC 3.5.4.16). Catalysed by GTP cyclohydrolase IA: folE.
(4) 2,5-Diamino-6-(5'-triphosphoryl-3',4'-trihydroxy-2'-oxopentyl)-amino-4-oxopyrimidine <=> 7,8-Dihydroneopterin 3'-triphosphate. 7,8-Dihydroneopterin 3'-triphosphate + H2O <=> 2,5-Diamino-6-(5'-triphosphoryl-3',4'-trihydroxy-2'-oxopentyl)-amino-4-oxopyrimidine (R04639, EC 3.5.4.16). Catalysed by GTP cyclohydrolase IA: folE.
(5) 7,8-Dihydroneopterin 3'-triphosphate <=> Dihydroneopterin phosphate. Reaction R04638. No gene is listed for this step.
(6) Dihydroneopterin phosphate <=> 7,8-Dihydroneopterin. Reaction R04621. No gene is listed for this step.
* Alternative to steps 5-6: 7,8-Dihydroneopterin 3'-triphosphate <=> 7,8-Dihydroneopterin. 7,8-Dihydroneopterin 3'-triphosphate + 3 H2O <=> 7,8-Dihydroneopterin + 3 Orthophosphate (R04620, EC 3.1.3.1). Catalysed by alkaline phosphatase D: AS9A_1839.
(7) 7,8-Dihydroneopterin <=> 6-(Hydroxymethyl)-7,8-dihydropterin. 7,8-Dihydroneopterin <=> Glycolaldehyde + 6-(Hydroxymethyl)-7,8-dihydropterin (R03504, EC 4.1.2.25). Catalysed by 7,8-dihydroneopterin aldolase/epimerase/oxygenase: AS9A_0314.
(8) 6-(Hydroxymethyl)-7,8-dihydropterin <=> 6-Hydroxymethyl-7,8-dihydropterin diphosphate. ATP + 6-(Hydroxymethyl)-7,8-dihydropterin <=> AMP + 6-Hydroxymethyl-7,8-dihydropterin diphosphate (R03503, EC 2.7.6.3). Catalysed by 2-amino-4-hydroxy-6-hydroxymethyldihydropteridine diphosphokinase: folK (AS9A_0315).
(9) From the product of step 7: 6-(Hydroxymethyl)-7,8-dihydropterin <=> Dihydropteroate. 6-(Hydroxymethyl)-7,8-dihydropterin + 4-Aminobenzoate <=> Dihydropteroate + H2O (R03066, EC 2.5.1.15). Catalysed by dihydropteroate synthase: AS9A_0313, AS9A_0974, folP2 (AS9A_3353).

The pathway described above: Metabolic pathways - Hoyosella subflava
KEGG pathway asd01100
Class: Pathway map
